Veillonella sp. 6_1_27 (cgj-tang/MAMBO_MCMC_run): Membrane Lipid Metabolism
Organism: Veillonella sp.
11 reactions and 5 genes.
The model file names no subsystems; reactions are grouped by the subsystem or pathway that their identifiers have in BiGG, VMH, KEGG or MetaCyc, so a group may be only a fragment of its pathway.

reaction | equation | compartment | EC | gene rule | PMID
acetyl-CoA C-acetyltransferase | 2 Acetyl-CoA <-> Acetoacetyl-CoA + CoA | cytosol | 2.3.1.9 | 0000000.0.peg.51 or 0000000.0.peg.51 | -
acetyl-CoA C-acyltransferase (butanoyl-CoA) (r) | Acetyl-CoA + Butanoyl-CoA <-> 3-Oxohexanoyl-CoA + CoA | cytosol | 2.3.1.16 | 0000000.0.peg.51 or 0000000.0.peg.51 | -
acetyl-CoA C-acyltransferase (hexanoyl-CoA) (r) | Acetyl-CoA + Hexanoyl-CoA (n-C6:0CoA) <-> 3-Oxooctanoyl-CoA + CoA | cytosol | 2.3.1.16 | 0000000.0.peg.51 | -
acetyl-CoA C-acyltransferase (octanoyl-CoA) (r) | Acetyl-CoA + Octanoyl-CoA (n-C8:0CoA) <-> 3-Oxodecanoyl-CoA + CoA | cytosol | 2.3.1.16 | 0000000.0.peg.51 | -
acetyl-CoA C-acyltransferase (decanoyl-CoA) (r) | Acetyl-CoA + Decanoyl-CoA (n-C10:0CoA) <-> 3-Oxododecanoyl-CoA + CoA | cytosol | 2.3.1.16 | 0000000.0.peg.51 | -
acetyl-CoA C-acyltransferase (dodecanoyl-CoA) (r) | Acetyl-CoA + Dodecanoyl-CoA (n-C12:0CoA) <-> 3-Oxotetradecanoyl-CoA + CoA | cytosol | 2.3.1.16 | 0000000.0.peg.51 | -
acetyl-CoA C-acyltransferase (tetradecanoyl-CoA) (r) | Acetyl-CoA + Tetradecanoyl-CoA (n-C14:0CoA) <-> 3-oxopalmitoyl-CoA(4-) + CoA | cytosol | 2.3.1.16 | 0000000.0.peg.51 | -
acetyl-CoA carboxylase | Acetyl-CoA + ATP + Bicarbonate -> ADP + H+ + Malonyl-CoA + phosphate | cytosol | 6.4.1.2 | 0000000.0.peg.625 | -
Malonyl-CoA-ACP transacylase | acyl carrier protein + Malonyl-CoA <-> CoA + Malonyl-[acyl-carrier protein] | cytosol | 2.3.1.85 | 0000000.0.peg.98 | -
beta-ketoacyl-ACP synthase | Acetyl-ACP + H+ + Malonyl-[acyl-carrier protein] -> acyl carrier protein + Acetoacetyl-ACP + CO2 | cytosol | 2.3.1.41 | 0000000.0.peg.102 and 0000000.0.peg.96 | -
Acetyl-CoA ACP transacylase | acyl carrier protein + Acetyl-CoA <-> Acetyl-ACP + CoA | cytosol | 2.3.1.38 | 0000000.0.peg.102 and 0000000.0.peg.96 | -

Genes: 0000000.0.peg.51, 0000000.0.peg.625, 0000000.0.peg.102, 0000000.0.peg.96, 0000000.0.peg.98